Vitamin B6 metabolism in Bacteroides vulgatus ERR2221259
Subsystem of AGORA2 Bacteroides vulgatus ERR2221259, a genome-scale metabolic model of Bacteroides vulgatus ERR2221259, version 2.01. It holds 10 reactions and 7 genes.

- D-Erythrose 4-phosphate + H2O + NAD+ <-> 4-Phospho-D-erythronate + 2 H+ + NADH in the cytosol. Erythrose 4-phosphate dehydrogenase (EC 1.2.1.72), encoded by ERR2221259.contigs.RAST.CDS.179.
- 4-Phospho-D-erythronate + NAD+ <-> H+ + NADH + 2-Oxo-3-hydroxy-4-phosphobutanoate in the cytosol. Erythronate 4-phosphate (4per) dehydrogenase (EC 1.1.1.290), encoded by ERR2221259.contigs.RAST.CDS.2162.
- L-glutamate + 2-Oxo-3-hydroxy-4-phosphobutanoate <-> 2-Oxoglutarate + O-Phospho-4-hydroxy-L-threonine in the cytosol. O-Phospho-4-hydroxy-L-threonine:2-oxoglutarate aminotransferase (EC 2.6.1.52), encoded by ERR2221259.contigs.RAST.CDS.594.
- H2O + O-Phospho-4-hydroxy-L-threonine -> 4-Hydroxy-L-threonine + phosphate in the cytosol. 4-Hydroxy-L-threonine synthase (EC 4.2.3.1), encoded by ERR2221259.contigs.RAST.CDS.2676.
- NAD+ + O-Phospho-4-hydroxy-L-threonine <-> 2-Amino-3-oxo-4-phosphonooxybutyrate + H+ + NADH in the cytosol. NAD-dependent threonine 4-phosphate dehydrogenase (EC 1.1.1.262), encoded by ERR2221259.contigs.RAST.CDS.2545.
- 3-Amino-2-oxopropyl phosphate + 1-deoxy-D-xylulose 5-phosphate -> 2 H2O + H+ + Pyridoxine 5-phosphate + phosphate in the cytosol. pyridoxine 5-phosphate synthase (EC 2.6.99.2), encoded by ERR2221259.contigs.RAST.CDS.4210.
- Glyceraldehyde 3-phosphate + L-glutamine + D-ribulose 5-phosphate(2-) -> L-glutamate + 3 H2O + H+ + phosphate + Pyridoxal 5-phosphate in the cytosol. Pyridoxine biosynthesis glutamine amidotransferase (EC 2.4.2.-), no gene assigned.
- ATP + Pyridoxamine -> ADP + H+ + Pyridoxamine 5-phosphate in the cytosol. Pyridoxamine Kinase (EC 2.7.1.35), encoded by ERR2221259.contigs.RAST.CDS.4434.
- ATP + Pyridoxal -> ADP + H+ + Pyridoxal 5-phosphate in the cytosol. Pyridoxal Kinase (EC 2.7.1.35), encoded by ERR2221259.contigs.RAST.CDS.4434.
- ATP + Pyridoxine -> ADP + H+ + Pyridoxine 5-phosphate in the cytosol. Pyridoxine Kinase (EC 2.7.1.35), encoded by ERR2221259.contigs.RAST.CDS.4434.